De Novo Triacylglycerol Biosynthesis TG(19:0/i-24:0/20:0) (SMP0033580, PW034482)

Organism: Homo sapiens
Category: Metabolic

Reactions and transport:
1. NADH + Dihydroxyacetone phosphate + Hydrogen Ion => NAD + Glycerol 3-phosphate; catalyst: Glycerol-3-phosphate dehydrogenase [NAD(+)], cytoplasmic (GPD1)
2. Nonadecanoyl-CoA + Glycerol 3-phosphate => Coenzyme A + LPA(19:0/0:0); catalyst: Glycerol-3-phosphate acyltransferase 1, mitochondrial (GPAM)
3. Isotetracosanoyl-CoA + LPA(19:0/0:0) => Coenzyme A + PA(19:0/i-24:0); catalyst: 1-acyl-sn-glycerol-3-phosphate acyltransferase alpha (AGPAT1)
4. Water + PA(19:0/i-24:0) => DG(19:0/i-24:0/0:0) + Phosphate; catalyst: Phosphatidate phosphatase LPIN1 (LPIN1)
5. Eicosanoyl-CoA + DG(19:0/i-24:0/0:0) => Coenzyme A + TG(19:0/i-24:0/20:0); catalyst: Diacylglycerol O-acyltransferase 1 (DGAT1)

Linked pathways:
Glycolysis via Dihydroxyacetone phosphate

Proteins:
Glycerol-3-phosphate acyltransferase 1, mitochondrial (GPAM, Q9HCL2); Glycerol-3-phosphate dehydrogenase [NAD(+)], cytoplasmic (GPD1, P21695); 1-acyl-sn-glycerol-3-phosphate acyltransferase alpha (AGPAT1, Q99943); Diacylglycerol O-acyltransferase 1 (DGAT1, O75907); Phosphatidate phosphatase LPIN1 (LPIN1, Q14693)

Metabolites:
Coenzyme A; DG(19:0/i-24:0/0:0); Dihydroxyacetone phosphate; Eicosanoyl-CoA; Glycerol 3-phosphate; Hydrogen Ion; Isotetracosanoyl-CoA; LPA(19:0/0:0); NAD; NADH; Nonadecanoyl-CoA; PA(19:0/i-24:0); Phosphate; TG(19:0/i-24:0/20:0); Water

Summary:
A triglyceride (TG, triacylglycerol, TAG, or triacylglyceride) is an ester derived from glycerol and three fatty acids. Triglycerides are the main constituents of body fat in humans and other animals, as well as vegetable fat. They are also present in the blood to enable the bidirectional transference of adipose fat and blood glucose from the liver, and are a major component of human skin oils. (Wikipedia) De novo biosynthesis of triglycerides is also known as the phosphatidic acid pathway, and it is mainly associated with the liver and adipose tissue. All membrane-localized enzymes are coloured dark green in the image. First, dihydroxyacetone phosphate (or glycerone phosphate) from glycolysis is used by the cytosolic enzyme glycerol-3-phosphate dehydrogenase [NAD(+)] to synthesize sn-glycerol 3-phosphate. Second, the mitochondrial outer membrane enzyme glycerol-3-phosphate acyltransferase esterifies an acyl-group to the sn-1 position of sn-glycerol 3-phosphate to form 1-acyl-sn-glycerol 3-phosphate (lysophosphatidic acid or LPA). The next three steps are localized to the endoplasmic reticulum membrane. The enzyme 1-acyl-sn-glycerol-3-phosphate acyltransferase converts LPA into phosphatidic acid (1,2-diacyl-sn-glycerol 3-phosphate) by esterifying an acyl-group to the sn-2 position of the glycerol backbone. Next, magnesium-dependent phosphatidate phosphatase catalyzes the conversion of phosphatidic acid into diacylglycerol. Last, the enzyme diacylglycerol O-acyltransferase synthesizes triacylglycerol from diacylglycerol and a fatty acyl-CoA.

References:
PMID 18238778, PMID 21873652, PMID 16214399, PMID 8944226, PMID 24549054, PMID 7772607, PMID 14702039, PMID 17974005